One subsystem of SGB_006 (petemeng/metagenomics-best-practices), a genome-scale metabolic model of an organism or community that the file does not name: 14 reactions and 6 genes.

reaction | equation | compartment | EC | gene rule | PMID
3-(3,5-Diiodo-4-hydroxyphenyl)lactate:NAD+ oxidoreductase | NAD + 3-(3,5-Diiodo-4-hydroxyphenyl)lactate <-> H+ + NADH + 3,5-Diiodo-4-hydroxyphenylpyruvate | cytosol | 1.1.1.37 | SGB_006__k141_56381_1 | -
(S)-malate:NAD+ oxidoreductase | NAD + L-Malate <-> H+ + NADH + Oxaloacetate | cytosol | 1.1.1.37 | SGB_006__k141_56381_1 | -
acetyl-CoA:oxaloacetate C-acetyltransferase (thioester-hydrolysing) | H2O + Acetyl-CoA + Oxaloacetate -> H+ + CoA + Citrate | cytosol | 2.3.3.3, 2.3.3.16, 2.3.3.1 | SGB_006__k141_11221_2 or SGB_006__k141_8502_3 | -
citrate hydroxymutase | Citrate <-> Isocitrate | cytosol | 4.2.1.3 | SGB_006__k141_23660_2 | -
isocitrate glyoxylate-lyase (succinate-forming) | Isocitrate <-> Glyoxalate + Succinate | cytosol | 4.1.3.1 | SGB_006__k141_8032_2 | -
isocitrate glyoxylate-lyase (succinate-forming) | D-threo-Isocitric acid <-> Glyoxalate + Succinate | cytosol | 4.1.3.1 | SGB_006__k141_8032_2 | -
isocitrate glyoxylate-lyase (succinate-forming) | D-erythro-Isocitric acid <-> Glyoxalate + Succinate | cytosol | 4.1.3.1 | SGB_006__k141_8032_2 | -
acetyl-CoA:glyoxylate C-acetyltransferase (thioester-hydrolysing, carboxymethyl-forming) | H2O + Acetyl-CoA + Glyoxalate -> H+ + CoA + L-Malate | cytosol | 2.3.3.9 | SGB_006__k141_8032_1 | -
isocitrate hydro-lyase (cis-aconitate-forming) | Isocitrate <-> H2O + cis-Aconitate | cytosol | 4.2.1.3 | SGB_006__k141_23660_2 | -
citrate hydro-lyase (cis-aconitate-forming) | Citrate <-> H2O + cis-Aconitate | cytosol | 4.2.1.3 | SGB_006__k141_23660_2 | -
isocitrate hydro-lyase (cis-aconitate-forming) | D-threo-Isocitric acid <-> H2O + cis-Aconitate | cytosol | 4.2.1.3 | SGB_006__k141_23660_2 | -
isocitrate hydro-lyase (cis-aconitate-forming) | D-erythro-Isocitric acid <-> H2O + cis-Aconitate | cytosol | 4.2.1.3 | SGB_006__k141_23660_2 | -
citrate hydroxymutase | Citrate <-> D-threo-Isocitric acid | cytosol | 4.2.1.3 | SGB_006__k141_23660_2 | -
citrate hydroxymutase | Citrate <-> D-erythro-Isocitric acid | cytosol | 4.2.1.3 | SGB_006__k141_23660_2 | -

Subsystem: glyoxylate cycle